L-glutamine biosynthesis I in an organism or community that the file does not name
Subsystem of GCA_900200035.1 (dienerlab/2026_strain_course), a genome-scale metabolic model of an organism or community that the file does not name. It holds 3 reactions and 1 gene.

reaction | equation | compartment | EC | gene rule | PMID
rxn00187_c0: L-Glutamate:ammonia ligase (ADP-forming) | NH3 + ATP + L-Glutamate → Phosphate + H+ + ADP + L-Glutamine | cytosol | 6.3.1.2 | FZTC01000004_1_14 | -
rxn31278_c0: glutamine synthetase, putative | NH3 + ATP + Undecaprenyl-diphospho-N-acetylmuramoyl-(N-acetylglucosamine)-L-alanyl-D-glutamyl-L-lysyl-D-alanyl-D-alanine → Phosphate + H+ + ADP + Undecaprenyl-diphospho-N-acetylmuramoyl-(N-acetylglucosamine)-L-alanyl-D-glutaminyl-L-lysyl-D-alanyl-D-alanine | cytosol | 6.3.1.2 | FZTC01000004_1_14 | -
rxn31279_c0: glutamine synthetase, putative | NH3 + ATP + Undecaprenyl-diphospho-N-acetylmuramoyl--N-acetylglucosamine-L-ala-D-glu-meso-2-6-diaminopimeloyl-D-ala-D-ala → Phosphate + H+ + ADP + Undecaprenyl-diphospho-N-acetylmuramoyl-(N-acetylglucosamine)-L-alanyl-D-glutaminyl-meso-2,6-diaminopimeloyl-D-alanyl-D-alanine | cytosol | 6.3.1.2 | FZTC01000004_1_14 | -